KBase model GCF_000015565.1: genome-scale metabolic model of Verminephrobacter eiseniae EF01-2

The model has 1265 reactions, 1160 metabolites and 1227 genes. Metabolites by compartment: cytosol 1062, extracellular space 98.
The model file names no subsystems; reactions are grouped by the subsystem or pathway that their identifiers have in BiGG, VMH, KEGG or MetaCyc, so a group may be only a fragment of its pathway.

Subsystems (reactions, genes):
- Reactions with no subsystem: 238, 256
- Exchange and demand reactions: 99, 0
- Glycerophospholipid metabolism: 95, 12
- Transport: 50, 107
- Transport, Inner Membrane: 47, 260
- Purine metabolism: 47, 42
- Pyrimidine metabolism: 40, 37
- Fatty acid biosynthesis: 37, 54
- Arginine and proline metabolism: 25, 43
- Porphyrin and chlorophyll metabolism: 24, 13
- Glycine, serine and threonine metabolism: 23, 35
- Glyoxylate and dicarboxylate metabolism: 19, 36
- Phenylalanine, tyrosine and tryptophan biosynthesis: 19, 17
- Fatty acid elongation: 18, 33
- Lipopolysaccharide biosynthesis: 18, 11
- Valine, leucine and isoleucine degradation: 16, 57
- Histidine metabolism: 16, 29
- Cysteine and methionine metabolism: 15, 15
- Glycolysis / Gluconeogenesis: 15, 34
- Pentose phosphate pathway: 15, 24
- Alanine, aspartate and glutamate metabolism: 14, 23
- Ubiquinone and other terpenoid-quinone biosynthesis: 14, 9
- Folate biosynthesis: 13, 9
- Oxidative Phosphorylation: 13, 21
- Phenylalanine metabolism: 13, 20
- Nicotinate and nicotinamide metabolism: 13, 13
- Terpenoid backbone biosynthesis: 12, 8
- Citrate cycle (TCA cycle): 11, 19
- Pantothenate and CoA biosynthesis: 11, 12
- Propanoate metabolism: 11, 13
- Lipopolysaccharide Biosynthesis / Recycling: 10, 0
- Pentose and glucuronate interconversions: 9, 11
- Riboflavin metabolism: 9, 5
- Amino sugar and nucleotide sugar metabolism: 9, 9
- Lysine biosynthesis: 9, 6
- Valine, leucine and isoleucine biosynthesis: 8, 10
- Pyruvate metabolism: 8, 13
- Peptidoglycan biosynthesis: 7, 5
- Streptomycin biosynthesis: 7, 11
- Vitamin B6 metabolism: 7, 6
- Tyrosine metabolism: 7, 7
- One carbon pool by folate: 7, 5
- Inorganic Ion Transport and Metabolism: 7, 11
- Fatty Acid Degradation: 7, 49
- Benzoate degradation: 6, 11
- Thiamine metabolism: 6, 5
- Ascorbate and aldarate metabolism: 6, 6
- Galactose metabolism: 6, 8
- beta-Alanine metabolism: 5, 39
- Nitrogen metabolism: 5, 5
- Glycerolipid metabolism: 5, 21
- Inositol phosphate metabolism: 5, 4
- Fructose and mannose metabolism: 5, 5
- Glutathione metabolism: 4, 13
- Tryptophan metabolism: 4, 5
- Alternate Carbon Metabolism: 4, 5
- Lysine degradation: 3, 14
- Carotenoid biosynthesis: 3, 2
- Cofactor and Prosthetic Group Biosynthesis: 3, 7
- Sulfur metabolism: 3, 2
- Butanoate metabolism: 3, 27
- D-Glutamine and D-glutamate metabolism: 3, 3
- Synthesis and degradation of ketone bodies: 3, 11
- glycerol-3-phosphate to cytochrome bo oxidase electron transfer: 2, 1
- Transport, Vacuolar: 2, 2
- Methane metabolism: 2, 2
- Carbon fixation in photosynthetic organisms: 2, 4
- Aminobenzoate degradation: 2, 4
- superpathway of chorismate metabolism: 2, 1
- Starch and sucrose metabolism: 2, 2
- Citric Acid Cycle: 2, 7
- Taurine and hypotaurine metabolism: 2, 2
- L-idonate degradation: 2, 1
- D-Alanine metabolism: 2, 1
- Transport, extracellular: 2, 1
- long-chain fatty acid activation: 2, 22
- Valine, leucine, and isoleucine metabolism: 2, 10
- Lipid A-core biosynthesis (E. coli K-12): 2, 0
- Biosynthesis of siderophore group nonribosomal peptides: 1, 4
- Cysteine Metabolism: 1, 2
- superpathway of (Kdo)2-lipid A biosynthesis: 1, 1
- (aminomethyl)phosphonate degradation: 1, 1
- Purine and Pyrimidine Biosynthesis: 1, 1
- Naphthalene degradation: 1, 2
- Cyanoamino acid metabolism: 1, 3
- Teichoic acid biosynthesis: 1, 1
- superpathway of phospholipid biosynthesis I (bacteria): 1, 2
- Peptidoglycan Metabolism: 1, 2
- superoxide radicals degradation: 1, 1
- Oxidoreduction of electron transfer metabolites: 1, 14
- rubber biosynthesis: 1, 1
- Alanine and Aspartate Metabolism: 1, 5
- Lipids: 1, 11
- ATP biosynthesis: 1, 6
- acetoin degradation: 1, 3
- ophiobolin F biosynthesis: 1, 1
- enterobacterial common antigen biosynthesis: 1, 1
- aerobic respiration I (cytochrome c): 1, 7
- Quinone Biosynthesis: 1, 1
- Selenocompound metabolism: 1, 1
- pyruvate fermentation to hexanol (engineered): 1, 11
- Phosphonate and phosphinate metabolism: 1, 1
- L-valine degradation I: 1, 3
- Carbon fixation pathways in prokaryotes: 1, 7
- superpathway of cytosolic glycolysis (plants), pyruvate dehydrogenase and TCA cycle: 1, 3
- Styrene degradation: 1, 3
- Carbohydrates and related molecules: 1, 2
- Inositol Metabolism: 1, 1
- Nucleotide Metabolism: 1, 1
- superpathway of histidine, purine, and pyrimidine biosynthesis: 1, 1
- Transport, Outer Membrane Porin: 1, 1
- Respiration: 1, 1
- pentose phosphate pathway (oxidative branch) I: 1, 1
- beta-alanine biosynthesis II: 1, 1
- Fatty acid activation: 1, 22
- Threonine and Lysine Metabolism: 1, 0
- Toluene degradation: 1, 0
- L-lysine biosynthesis I: 1, 0
- Fatty acid synthesis: 1, 0

Biomass reaction GramNegativeBiomass auto biomass: 35.5403 H2O + 40.1102 ATP + 0.00309647 NAD + 0.00309647 NADP + 0.00309647 CoA + 0.00309647 FAD + 0.00309647 Pyridoxal phosphate + 0.00309647 S-Adenosyl-L-methionine + 0.219088 L-Glutamate + 0.00309647 Heme + 0.00309647 Mn2+ + 0.50987 Glycine + 0.00309647 Zn2+ + 0.427934 L-Alanine + 0.135407 GTP + 0.285438 L-Lysine + 0.200831 L-Aspartate + 0.00309647 GSH + 0.00309647 Sulfate + 0.246697 L-Arginine + 0.0841036 CTP + 0.219088 L-Glutamine + 0.179456 L-Serine + 0.00309647 TPP + 0.00309647 Cu2+ + 0.127801 L-Methionine + 0.0908319 UTP + 0.00309647 Ca2+ + 0.0472019 L-Tryptophan + 0.154519 L-Phenylalanine + 0.120677 L-Tyrosine + 0.0761465 L-Cysteine + 0.00309647 Tetrahydrofolate + 0.00309647 Cl- + 0.375389 L-Leucine + 0.0111486 dATP + 0.00309647 Putrescine + 0.0792636 L-Histidine + 0.184355 L-Proline + 0.200831 L-Asparagine + 0.00309647 Co2+ + 0.352233 L-Valine + 0.211073 L-Threonine + 0.00309647 Calomide + 0.00309647 10-Formyltetrahydrofolate + 0.00309647 K+ + 0.00309647 Riboflavin + 0.0208877 dGTP + 0.00309647 Mg + 0.00309647 Spermidine + 0.241799 L-Isoleucine + 0.00309647 5-Methyltetrahydrofolate + 0.0208877 dCTP + 0.0111486 TTP + 0.00309647 Siroheme + 0.0250106 Bactoprenyl diphosphate + 0.00309647 Fe2+ + 0.00309647 fe3 + 0.00309647 ACP + 0.00309647 2-Demethylmenaquinone 8 + 0.0250106 core oligosaccharide lipid A + 0.00309647 Menaquinone 8 + 0.010648 phosphatidylethanolamine dioctadecanoyl + 0.010648 Phosphatidylglycerol dioctadecanoyl + 0.00309647 Ubiquinone-8 + 0.0250106 Peptidoglycan polymer (n subunits) + 0.010648 Diisoheptadecanoylphosphatidylethanolamine + 0.010648 Dianteisoheptadecanoylphosphatidylethanolamine + 0.010648 Diisoheptadecanoylphosphatidylglycerol + 0.010648 Dianteisoheptadecanoylphosphatidylglycerol + 0.010648 Stearoylcardiolipin (B. subtilis) + 0.010648 Isoheptadecanoylcardiolipin (B. subtilis) + 0.010648 Anteisoheptadecanoylcardiolipin (B. subtilis) + Protein biosynthesis + DNA replication + RNA transcription => 40 ADP + 39.9969 Phosphate + 0.484591 PPi + 40 H+ + 0.00309647 Dimethylbenzimidazole + 0.00309647 Cobinamide + Biomass + 0.00309647 apo-ACP + 0.0250106 Peptidoglycan polymer (n-1 subunits)